beta-Lactam resistance - Rickettsia bellii OSU 85-389
KEGG pathway rbo01501
Organism: Rickettsia bellii OSU 85-389 (Prokaryotes > Bacteria > Alphaproteobacteria > Rickettsia)
Projected from a reference pathway through KEGG orthologs, so not all of it need apply to this organism.
Class: Human Diseases > Drug resistance: antimicrobial

The beta-lactam antibiotics are the most widely used group of antibiotics, which exert their effect by interfering with the structural crosslinking of peptidoglycans in bacterial cell walls. Over the past decades, a rapid increase in the number of beta-lactam-resistant clinical isolates is observed. Bacterial resistance to beta-lactam antibiotics can be achieved by any of the following strategies: producing inactivating enzymes called beta-lactamases, altering the beta-lactam targets of penicillin-binding proteins (PBPs), reducing transport of beta-lactams into the periplasmic space via changes in porins, and using the mechanisms for exclusion of beta-lactams by way of efflux pumps. Resistance may result from intrinsic properties of organisms, through gene mutations, and through plasmid- and transposon-specified genes.

[Interactions and regulation (reference wiring, genes placed by orthology)]
A1I_07395 [oxa]/beta-lactamase [oxa] inhibits beta-Lactam antibiotics.
beta-Lactam antibiotics inhibits A1I_07390 [mrcA], A1I_01180 [mrdA], A1I_03100 [ftsI] and A1I_06660 [tolC]/A1I_04290 [oprM].
beta-Lactam antibiotics indirectly activates A1I_04000 [ampG]/A1I_04710 [ampG].

[Genes]
A1I_04000: AmpG [K08218]
A1I_04710: AmpG [K08218]
A1I_04290: RND efflux system, outer membrane protein [K18139]
A1I_06660: Type I secretion outer membrane protein TolC [K12340]
A1I_07390: Penicillin-binding protein 1A [K05366; EC 2.4.99.28, 3.4.16.4]
A1I_01180: Penicillin-binding protein [K05515; EC 3.4.16.4]
A1I_03100: Penicillin-binding protein [K03587; EC 3.4.16.4]
A1I_07395: Class [K17838; EC 3.5.2.6]
beta-lactamase: beta-lactamase class D [K17838; EC 3.5.2.6]
[EC:3.5.2.6]
